pentose phosphate pathway (partial) in an organism or community that the file does not name
Subsystem of BPE_RA9 (Devlin-Moyer/macaw), a genome-scale metabolic model of an organism or community that the file does not name. It holds 3 reactions and 2 genes.

reaction | equation | compartment | EC | gene rule | PMID
ribulose phosphate 3-epimerase;ribulose-phosphate 3-epimerase;pentose-5-phosphate 3-epimerase | D-ribulose 5-phosphate <=> D-xylulose 5-phosphate | system | 5.1.3.1 | BP3266 | -
transketolase;D-fructose 6-phosphate:D-glyceraldehyde-3-phosphate glycolaldehydetransferase | D-erythrose 4-phosphate + D-xylulose 5-phosphate <=> beta-D-fructofuranose 6-phosphate + D-glyceraldehyde 3-phosphate | system | 2.2.1.1 | BP0999 | -
sedoheptulose-7-phosphate:D-glyceraldehyde-3-phosphate glycoaldehyde transferase;transketolase | Sedoheptulose7-phosphate + D-glyceraldehyde 3-phosphate <=> ribose-5-phosphate + D-xylulose 5-phosphate | system | 2.2.1.1 | BP0999 | -

Genes: BP0999, BP3266